KBase model GCF_000020625.1: Reactions with no subsystem (part 1 of 2)
Organism: Prosthecochloris aestuarii DSM 271
200 reactions and 162 genes.

- ATP + CoA + fa6 => PPi + AMP + fa6coa in the cytosol. FACOAL160(ISO) (EC 6.2.1.3), encoded by PAES_RS05130 and PAES_RS05290.
- fa6coa + 1-isohexadecanoyl-sn-glycerol 3-phosphate => CoA + H+ + 1,2-diisohexadecanoyl-sn-glycerol 3-phosphate in the cytosol. isohexadecanoyl-1-acylglycerol-3-phosphate O-acyltransferase (EC 2.3.1.51), encoded by PAES_RS01280.
- CTP + 1,2-diisohexadecanoyl-sn-glycerol 3-phosphate <=> PPi + H+ + CDP-1,2-diisohexadecanoylglycerol in the cytosol. isohexadecanoyl-phosphatidate cytidylyltransferase (EC 2.7.7.41), encoded by PAES_RS01810.
- L-Serine + CDP-1,2-diisohexadecanoylglycerol => CMP + 2 H+ + Diisohexadecanoylphosphatidylserine in the cytosol. isohexadecanoyl-CDPdiacylglycerol-serine O-phosphatidyltransferase (EC 2.7.8.8), encoded by PAES_RS07375.
- 2 H+ + Diisohexadecanoylphosphatidylserine <=> CO2 + Diisohexadecanoylphosphatidylethanolamine in the cytosol. isohexadecanoyl-phosphatidylserine decarboxylase (EC 4.1.1.65), encoded by PAES_RS02685.
- Glycerol-3-phosphate + CDP-1,2-diisohexadecanoylglycerol <=> CMP + Diisohexadecanoylphosphatidylglycerophosphate in the cytosol. isohexadecanoyl-CDPdiacylglycerol:sn-glycerol-3-phosphate 3-phosphatidyltransferase (EC 2.7.8.5), encoded by PAES_RS08435 and PAES_RS02485.
- H2O + Diisohexadecanoylphosphatidylglycerophosphate => Phosphate + H+ + Diisohexadecanoylphosphatidylglycerol in the cytosol. isohexadecanoyl-Phosphatidylglycerophosphate phosphohydrolase (EC 3.1.3.27), encoded by PAES_RS08430.
- Glycerol-3-phosphate + fa6coa => CoA + 1-isohexadecanoyl-sn-glycerol 3-phosphate in the cytosol. isohexadecanoyl-glycerol-3-phosphate O-acyltransferase (EC 2.3.1.15), encoded by PAES_RS10825 and PAES_RS00895.
- CoA + 2 H+ + 14-methyl-pentadecanoyl-ACP <=> fa6coa + ACP in the cytosol. 14-methyl-pentadecanoyl-ACP:[acyl-carrier-protein] transferase (EC 2.3.1.0), encoded by PAES_RS00885.
- CoA + Myristoyl-ACP <=> Myristoyl-CoA + ACP in the cytosol. [Acyl-carrier-protein] acetyltransferase, encoded by PAES_RS00885.
- Glycerol-3-phosphate + Myristoyl-CoA => CoA + 1-tetradecanoyl-sn-glycerol 3-phosphate in the cytosol. myristoyl-glycerol-3-phosphate O-acyltransferase (EC 2.3.1.15), encoded by PAES_RS10825 and PAES_RS00895.
- H+ + Myristoyl-CoA + 1-tetradecanoyl-sn-glycerol 3-phosphate => CoA + 1,2-ditetradecanoyl-sn-glycerol 3-phosphate in the cytosol. myristoyl-1-acylglycerol-3-phosphate O-acyltransferase (EC 2.3.1.51), encoded by PAES_RS01280.
- CoA + H+ + Octodecanoyl-ACP <=> strcoa + ACP in the cytosol. stearyl-ACP:[acyl-carrier-protein] transferase (EC 2.3.1.3), encoded by PAES_RS00885.
- H+ + strcoa + 1-octadecanoyl-sn-glycerol 3-phosphate => CoA + 1,2-dioctadecanoyl-sn-glycerol 3-phosphate in the cytosol. stearoyl-1-acylglycerol-3-phosphate O-acyltransferase (EC 2.3.1.51), encoded by PAES_RS01280.
- CoA + 2 H+ + 13-methyl-tetra-decanoyl-ACP <=> fa3coa + ACP in the cytosol. 13-methyl-tetra-decanoyl-ACP:[acyl-carrier-protein] transferase (EC 2.3.1.0), encoded by PAES_RS00885.
- Glycerol-3-phosphate + fa3coa => CoA + 1-isopentadecanoyl-sn-glycerol 3-phosphate in the cytosol. isopentadecanoyl-glycerol-3-phosphate O-acyltransferase (EC 2.3.1.15), encoded by PAES_RS10825 and PAES_RS00895.
- fa3coa + 1-isopentadecanoyl-sn-glycerol 3-phosphate => CoA + H+ + 1,2-diisopentadecanoyl-sn-glycerol 3-phosphate in the cytosol. isopentadecanoyl-1-acylglycerol-3-phosphate O-acyltransferase (EC 2.3.1.51), encoded by PAES_RS01280.
- CTP + 1,2-diisopentadecanoyl-sn-glycerol 3-phosphate <=> PPi + H+ + CDP-1,2-diisopentadecanoylglycerol in the cytosol. isopentadecanoyl-phosphatidate cytidylyltransferase (EC 2.7.7.41), encoded by PAES_RS01810.
- Glycerol-3-phosphate + CDP-1,2-diisopentadecanoylglycerol <=> CMP + Diisopentadecanoylphosphatidylglycerophosphate in the cytosol. isopentadecanoyl-CDPdiacylglycerol:sn-glycerol-3-phosphate 3-phosphatidyltransferase (EC 2.7.8.5), encoded by PAES_RS08435 and PAES_RS02485.
- H2O + Diisopentadecanoylphosphatidylglycerophosphate => Phosphate + H+ + Diisopentadecanoylphosphatidylglycerol in the cytosol. isopentadecanoyl-Phosphatidylglycerophosphate phosphohydrolase (EC 3.1.3.27), encoded by PAES_RS08430.
- L-Serine + CDP-1,2-diisopentadecanoylglycerol => CMP + 2 H+ + Diisopentadecanoylphosphatidylserine in the cytosol. isopentadecanoyl-CDPdiacylglycerol-serine O-phosphatidyltransferase (EC 2.7.8.8), encoded by PAES_RS07375.
- 2 H+ + Diisopentadecanoylphosphatidylserine <=> CO2 + Diisopentadecanoylphosphatidylethanolamine in the cytosol. isopentadecanoyl-phosphatidylserine decarboxylase (EC 4.1.1.65), encoded by PAES_RS02685.
- 2-Methylbutyryl-CoA + ACP <=> CoA + H+ + 2-methylbutyryl-ACP in the cytosol. 2-methylbutanoyl-CoA:[acyl-carrier-protein] transferase (EC 2.3.1.0), encoded by PAES_RS00885.
- Malonyl-acyl-carrierprotein- + 2-methylbutyryl-ACP => CO2 + ACP + 4-methyl-3-oxo-hexanoyl-ACP in the cytosol. 4-methyl-3-oxo-hexanoyl-ACP:malonyl-[acyl-carrier-protein] C-acyltransferase (decarboxylating) (EC 2.3.1.0), encoded by PAES_RS00890 and PAES_RS00870.
- Isobutyryl-CoA + ACP <=> CoA + H+ + isobutyryl-ACP in the cytosol. 2-methylpropionyl-CoA:[acyl-carrier-protein] transferase (EC 2.3.1.0), encoded by PAES_RS00885.
- Malonyl-acyl-carrierprotein- + isobutyryl-ACP => CO2 + ACP + 4-methyl-3-oxo-pentanoyl-ACP in the cytosol. 2-methylpropionyl-ACP:malonyl-[acyl-carrier-protein] C-acyltransferase (decarboxylating) (EC 2.3.1.0), encoded by PAES_RS00890 and PAES_RS00870.
- CoA + 2 H+ + 14-methyl-hexa-decanoyl-ACP <=> fa12coa + ACP in the cytosol. 14-methyl-hexa-decanoyl-ACP:[acyl-carrier-protein] transferase (EC 2.3.1.0), encoded by PAES_RS00885.
- fa12coa + 1-anteisoheptadecanoyl-sn-glycerol 3-phosphate => CoA + H+ + 1,2-dianteisoheptadecanoyl-sn-glycerol 3-phosphate in the cytosol. anteisoheptadecanoyl-1-acylglycerol-3-phosphate O-acyltransferase (EC 2.3.1.51), encoded by PAES_RS01280.
- CTP + 1,2-dianteisoheptadecanoyl-sn-glycerol 3-phosphate <=> PPi + H+ + CDP-1,2-dianteisoheptadecanoylglycerol in the cytosol. anteisoheptadecanoyl-phosphatidate cytidylyltransferase (EC 2.7.7.41), encoded by PAES_RS01810.
- L-Serine + CDP-1,2-dianteisoheptadecanoylglycerol => CMP + 2 H+ + Dianteisoheptadecanoylphosphatidylserine in the cytosol. anteisoheptadecanoyl-CDPdiacylglycerol-serine O-phosphatidyltransferase (EC 2.7.8.8), encoded by PAES_RS07375.
- 2 H+ + Dianteisoheptadecanoylphosphatidylserine <=> CO2 + Dianteisoheptadecanoylphosphatidylethanolamine in the cytosol. anteisoheptadecanoyl-phosphatidylserine decarboxylase (EC 4.1.1.65), encoded by PAES_RS02685.
- 35.5403 H2O + 40.1102 ATP + 0.00309647 NAD + 0.00309647 NADP + 0.00309647 CoA + 0.00309647 FAD + 0.00309647 Pyridoxal phosphate + 0.00309647 S-Adenosyl-L-methionine + 0.219088 L-Glutamate + 0.00309647 Heme + 0.00309647 Mn2+ + 0.50987 Glycine + 0.00309647 Zn2+ + 0.427934 L-Alanine + 0.135407 GTP + 0.285438 L-Lysine + 0.200831 L-Aspartate + 0.00309647 GSH + 0.00309647 Sulfate + 0.246697 L-Arginine + 0.0841036 CTP + 0.219088 L-Glutamine + 0.179456 L-Serine + 0.00309647 TPP + 0.00309647 Cu2+ + 0.127801 L-Methionine + 0.0908319 UTP + 0.00309647 Ca2+ + 0.0472019 L-Tryptophan + 0.154519 L-Phenylalanine + 0.120677 L-Tyrosine + 0.0761465 L-Cysteine + 0.00309647 Tetrahydrofolate + 0.00309647 Cl- + 0.375389 L-Leucine + 0.0159886 dATP + 0.00309647 Putrescine + 0.0792636 L-Histidine + 0.184355 L-Proline + 0.200831 L-Asparagine + 0.00309647 Co2+ + 0.352233 L-Valine + 0.211073 L-Threonine + 0.00309647 Calomide + 0.00309647 10-Formyltetrahydrofolate + 0.00309647 K+ + 0.00309647 Riboflavin + 0.0160527 dGTP + 0.00309647 Mg + 0.00309647 Spermidine + 0.241799 L-Isoleucine + 0.00309647 5-Methyltetrahydrofolate + 0.0160527 dCTP + 0.0159886 TTP + 0.00309647 Siroheme + 0.0250106 Bactoprenyl diphosphate + 0.00309647 Fe2+ + 0.00309647 fe3 + 0.00309647 ACP + 0.00309647 2-Demethylmenaquinone 8 + 0.0250106 core oligosaccharide lipid A + 0.00309647 Menaquinone 8 + 0.010648 phosphatidylethanolamine dioctadecanoyl + 0.010648 Phosphatidylglycerol dioctadecanoyl + 0.00309647 Ubiquinone-8 + 0.0250106 Peptidoglycan polymer (n subunits) + 0.010648 Diisoheptadecanoylphosphatidylethanolamine + 0.010648 Dianteisoheptadecanoylphosphatidylethanolamine + 0.010648 Diisoheptadecanoylphosphatidylglycerol + 0.010648 Dianteisoheptadecanoylphosphatidylglycerol + 0.010648 Stearoylcardiolipin (B. subtilis) + 0.010648 Isoheptadecanoylcardiolipin (B. subtilis) + 0.010648 Anteisoheptadecanoylcardiolipin (B. subtilis) + Protein biosynthesis + DNA replication + RNA transcription => 40 ADP + 39.9969 Phosphate + 0.484601 PPi + 40 H+ + 0.00309647 Dimethylbenzimidazole + 0.00309647 Cobinamide + Biomass + 0.00309647 apo-ACP + 0.0250106 Peptidoglycan polymer (n-1 subunits) in the cytosol. GramNegativeBiomass auto biomass, no gene assigned.
- Undecaprenyl-diphospho-N-acetylmuramoyl--N-acetylglucosamine-L-ala-D-glu-meso-2-6-diaminopimeloyl-D-ala-D-ala + Peptidoglycan polymer (n-1 subunits) <=> Bactoprenyl diphosphate + Peptidoglycan polymer (n subunits) in the cytosol. Peptidoglycan subunit synthesis, encoded by PAES_RS01580.
- Glycerol-3-phosphate + CDP-1,2-dianteisoheptadecanoylglycerol <=> CMP + Dianteisoheptadecanoylphosphatidylglycerophosphate in the cytosol. anteisoheptadecanoyl-CDPdiacylglycerol:sn-glycerol-3-phosphate 3-phosphatidyltransferase (EC 2.7.8.5), encoded by PAES_RS08435 and PAES_RS02485.
- H2O + Dianteisoheptadecanoylphosphatidylglycerophosphate => Phosphate + H+ + Dianteisoheptadecanoylphosphatidylglycerol in the cytosol. anteisoheptadecanoyl-Phosphatidylglycerophosphate phosphohydrolase (EC 3.1.3.27), encoded by PAES_RS08430.
- 2 Dianteisoheptadecanoylphosphatidylglycerol => Glycerol + Anteisoheptadecanoylcardiolipin (B. subtilis) in the cytosol. anteisoheptadecanoyl-cardiolipin synthase, no gene assigned.
- Glycerol-3-phosphate + fa12coa => CoA + 1-anteisoheptadecanoyl-sn-glycerol 3-phosphate in the cytosol. anteisoheptadecanoyl-glycerol-3-phosphate O-acyltransferase (EC 2.3.1.15), encoded by PAES_RS10825 and PAES_RS00895.
- CoA + 2 H+ + 12-methyl-tetra-decanoyl-ACP <=> fa4coa + ACP in the cytosol. 12-methyl-tetra-decanoyl-ACP:[acyl-carrier-protein] transferase (EC 2.3.1.0), encoded by PAES_RS00885.
- Glycerol-3-phosphate + fa4coa => CoA + 1-anteisopentadecanoyl-sn-glycerol 3-phosphate in the cytosol. anteisopentadecanoyl-glycerol-3-phosphate O-acyltransferase (EC 2.3.1.15), encoded by PAES_RS10825 and PAES_RS00895.
- fa4coa + 1-anteisopentadecanoyl-sn-glycerol 3-phosphate => CoA + H+ + 1,2-dianteisopentadecanoyl-sn-glycerol 3-phosphate in the cytosol. anteisopentadecanoyl-1-acylglycerol-3-phosphate O-acyltransferase (EC 2.3.1.51), encoded by PAES_RS01280.
- CTP + 1,2-dianteisopentadecanoyl-sn-glycerol 3-phosphate <=> PPi + H+ + CDP-1,2-dianteisopentadecanoylglycerol in the cytosol. anteisopentadecanoyl-phosphatidate cytidylyltransferase (EC 2.7.7.41), encoded by PAES_RS01810.
- L-Serine + CDP-1,2-dianteisopentadecanoylglycerol => CMP + 2 H+ + Dianteisopentadecanoylphosphatidylserine in the cytosol. anteisopentadecanoyl-CDPdiacylglycerol-serine O-phosphatidyltransferase (EC 2.7.8.8), encoded by PAES_RS07375.
- 2 H+ + Dianteisopentadecanoylphosphatidylserine <=> CO2 + Dianteisopentadecanoylphosphatidylethanolamine in the cytosol. anteisopentadecanoyl-phosphatidylserine decarboxylase (EC 4.1.1.65), encoded by PAES_RS02685.
- Glycerol-3-phosphate + CDP-1,2-dianteisopentadecanoylglycerol <=> CMP + Dianteisopentadecanoylphosphatidylglycerophosphate in the cytosol. anteisopentadecanoyl-CDPdiacylglycerol:sn-glycerol-3-phosphate 3-phosphatidyltransferase (EC 2.7.8.5), encoded by PAES_RS08435 and PAES_RS02485.
- H2O + Dianteisopentadecanoylphosphatidylglycerophosphate => Phosphate + H+ + Dianteisopentadecanoylphosphatidylglycerol in the cytosol. anteisopentadecanoyl-Phosphatidylglycerophosphate phosphohydrolase (EC 3.1.3.27), encoded by PAES_RS08430.
- CoA + 2 H+ + 12-methyl-tridecanoyl-ACP <=> fa1coa + ACP in the cytosol. 12-methyl-tridecanoyl-ACP:[acyl-carrier-protein] transferase (EC 2.3.1.0), encoded by PAES_RS00885.
- fa1coa + 1-isotetradecanoyl-sn-glycerol 3-phosphate => CoA + H+ + 1,2-diisotetradecanoyl-sn-glycerol 3-phosphate in the cytosol. isotetradecanoyl-1-acylglycerol-3-phosphate O-acyltransferase (EC 2.3.1.51), encoded by PAES_RS01280.
- CTP + 1,2-diisotetradecanoyl-sn-glycerol 3-phosphate <=> PPi + H+ + CDP-1,2-diisotetradecanoylglycerol in the cytosol. isotetradecanoyl-phosphatidate cytidylyltransferase (EC 2.7.7.41), encoded by PAES_RS01810.
- L-Serine + CDP-1,2-diisotetradecanoylglycerol => CMP + 2 H+ + Diisotetradecanoylphosphatidylserine in the cytosol. isotetradecanoyl-CDPdiacylglycerol-serine O-phosphatidyltransferase (EC 2.7.8.8), encoded by PAES_RS07375.
- 2 H+ + Diisotetradecanoylphosphatidylserine <=> CO2 + Diisotetradecanoylphosphatidylethanolamine in the cytosol. isotetradecanoyl-phosphatidylserine decarboxylase (EC 4.1.1.65), encoded by PAES_RS02685.
- Glycerol-3-phosphate + CDP-1,2-diisotetradecanoylglycerol <=> CMP + Diisotetradecanoylphosphatidylglycerophosphate in the cytosol. isotetradecanoyl-CDPdiacylglycerol:sn-glycerol-3-phosphate 3-phosphatidyltransferase (EC 2.7.8.5), encoded by PAES_RS08435 and PAES_RS02485.
- H2O + Diisotetradecanoylphosphatidylglycerophosphate => Phosphate + H+ + Diisotetradecanoylphosphatidylglycerol in the cytosol. isotetradecanoyl-Phosphatidylglycerophosphate phosphohydrolase (EC 3.1.3.27), encoded by PAES_RS08430.
- Glycerol-3-phosphate + fa1coa => CoA + 1-isotetradecanoyl-sn-glycerol 3-phosphate in the cytosol. isotetradecanoyl-glycerol-3-phosphate O-acyltransferase (EC 2.3.1.15), encoded by PAES_RS10825 and PAES_RS00895.
- CoA + 2 H+ + 15-methyl-hexa-decanoyl-ACP <=> fa11coa + ACP in the cytosol. 15-methyl-hexa-decanoyl-ACP:[acyl-carrier-protein] transferase (EC 2.3.1.0), encoded by PAES_RS00885.
- Glycerol-3-phosphate + fa11coa => CoA + 1-isoheptadecanoyl-sn-glycerol 3-phosphate in the cytosol. isoheptadecanoyl-glycerol-3-phosphate O-acyltransferase (EC 2.3.1.15), encoded by PAES_RS10825 and PAES_RS00895.
- fa11coa + 1-isoheptadecanoyl-sn-glycerol 3-phosphate => CoA + H+ + 1,2-diisoheptadecanoyl-sn-glycerol 3-phosphate in the cytosol. isoheptadecanoyl-1-acylglycerol-3-phosphate O-acyltransferase (EC 2.3.1.51), encoded by PAES_RS01280.
- CTP + 1,2-diisoheptadecanoyl-sn-glycerol 3-phosphate <=> PPi + H+ + CDP-1,2-diisoheptadecanoylglycerol in the cytosol. isoheptadecanoyl-phosphatidate cytidylyltransferase (EC 2.7.7.41), encoded by PAES_RS01810.
- L-Serine + CDP-1,2-diisoheptadecanoylglycerol => CMP + 2 H+ + Diisoheptadecanoylphosphatidylserine in the cytosol. isoheptadecanoyl-CDPdiacylglycerol-serine O-phosphatidyltransferase (EC 2.7.8.8), encoded by PAES_RS07375.
- 2 H+ + Diisoheptadecanoylphosphatidylserine <=> CO2 + Diisoheptadecanoylphosphatidylethanolamine in the cytosol. isoheptadecanoyl-phosphatidylserine decarboxylase (EC 4.1.1.65), encoded by PAES_RS02685.
- Glycerol-3-phosphate + CDP-1,2-diisoheptadecanoylglycerol <=> CMP + Diisoheptadecanoylphosphatidylglycerophosphate in the cytosol. isoheptadecanoyl-CDPdiacylglycerol:sn-glycerol-3-phosphate 3-phosphatidyltransferase (EC 2.7.8.5), encoded by PAES_RS08435 and PAES_RS02485.
- H2O + Diisoheptadecanoylphosphatidylglycerophosphate => Phosphate + H+ + Diisoheptadecanoylphosphatidylglycerol in the cytosol. isoheptadecanoyl-Phosphatidylglycerophosphate phosphohydrolase (EC 3.1.3.27), encoded by PAES_RS08430.
- 2 Diisoheptadecanoylphosphatidylglycerol => Glycerol + Isoheptadecanoylcardiolipin (B. subtilis) in the cytosol. isoheptadecanoyl-cardiolipin synthase, no gene assigned.
- Isovaleryl-CoA + ACP <=> CoA + H+ + isovaleryl-ACP in the cytosol. 3-methylbutanoyl-CoA:[acyl-carrier-protein] transferase (EC 2.3.1.0), encoded by PAES_RS00885.
- Malonyl-acyl-carrierprotein- + isovaleryl-ACP => CO2 + ACP + 5-methyl-3-oxo-hexanoyl-ACP in the cytosol. 3-methylbutanoyl-ACP:malonyl-[acyl-carrier-protein] C-acyltransferase (decarboxylating) (EC 2.3.1.0), encoded by PAES_RS00890 and PAES_RS00870.
- NADPH + H+ + 5-methyl-3-oxo-hexanoyl-ACP <=> NADP + 5-methyl-3-hydroxy-hexanoyl-ACP in the cytosol. 5-methyl-3-oxo-hexanoyl-ACP:NADP+ oxidoreductase (EC 1.1.1.0), encoded by PAES_RS00880 and PAES_RS05270.
- 5-methyl-3-hydroxy-hexanoyl-ACP => H2O + 5-methyl-trans-hex-2-enoyl-ACP in the cytosol. 5-methyl-3-hydroxy-hexanoyl-ACP hydro-lyase (EC 4.2.1.0), no gene assigned.
- NADH + H+ + 5-methyl-trans-hex-2-enoyl-ACP => NAD + 5-methyl-hexanoyl-ACP in the cytosol. 5-methyl-trans-hex-2-enoyl-ACP:NAD+ oxidoreductase (A-specific) (EC 1.3.1.0), encoded by PAES_RS08385.
- Malonyl-acyl-carrierprotein- + 5-methyl-hexanoyl-ACP => CO2 + ACP + 7-methyl-3-oxo-octanoyl-ACP in the cytosol. 5-methyl-hexanoyl-ACP:malonyl-[acyl-carrier-protein] C-acyltransferase (decarboxylating) (EC 2.3.1.0), encoded by PAES_RS00890 and PAES_RS00870.
- NADPH + H+ + 7-methyl-3-oxo-octanoyl-ACP <=> NADP + 7-methyl-3-hydroxy-octanoyl-ACP in the cytosol. 7-methyl-3-oxo-octanoyl-ACP:NADP+ oxidoreductase (EC 1.1.1.0), encoded by PAES_RS00880 and PAES_RS05270.
- 7-methyl-3-hydroxy-octanoyl-ACP => H2O + 7-methyl-trans-oct-2-enoyl-ACP in the cytosol. 7-methyl-3-hydroxy-octanoyl-ACP hydro-lyase (EC 4.2.1.0), no gene assigned.
- NADH + H+ + 7-methyl-trans-oct-2-enoyl-ACP => NAD + 7-methyl-octanoyl-ACP in the cytosol. 7-methyl-trans-oct-2-enoyl-ACP:NAD+ oxidoreductase (A-specific) (EC 1.3.1.0), encoded by PAES_RS08385.
- Malonyl-acyl-carrierprotein- + 7-methyl-octanoyl-ACP => CO2 + ACP + 9-methyl-3-oxo-decanoyl-ACP in the cytosol. 7-methyl-octanoyl-ACP:malonyl-[acyl-carrier-protein] C-acyltransferase (decarboxylating) (EC 2.3.1.0), encoded by PAES_RS00890 and PAES_RS00870.
- NADPH + H+ + 9-methyl-3-oxo-decanoyl-ACP <=> NADP + 9-methyl-3-hydroxy-decanoyl-ACP in the cytosol. 9-methyl-3-oxo-decanoyl-ACP:NADP+ oxidoreductase (EC 1.1.1.0), encoded by PAES_RS00880 and PAES_RS05270.
- 9-methyl-3-hydroxy-decanoyl-ACP => H2O + 9-methyl-trans-dec-2-enoyl-ACP in the cytosol. 9-methyl-3-hydroxy-decanoyl-ACP hydro-lyase (EC 4.2.1.0), no gene assigned.
- NADH + H+ + 9-methyl-trans-dec-2-enoyl-ACP => NAD + 9-methyl-decanoyl-ACP in the cytosol. 9-methyl-trans-dec-2-enoyl-ACP:NAD+ oxidoreductase (A-specific) (EC 1.3.1.0), encoded by PAES_RS08385.
- Malonyl-acyl-carrierprotein- + 9-methyl-decanoyl-ACP => CO2 + ACP + 11-methyl-3-oxo-dodecanoyl-ACP in the cytosol. 9-methyl-decanoyl-ACP:malonyl-[acyl-carrier-protein] C-acyltransferase (decarboxylating) (EC 2.3.1.0), encoded by PAES_RS00890 and PAES_RS00870.
- NADPH + H+ + 11-methyl-3-oxo-dodecanoyl-ACP <=> NADP + 11-methyl-3-hydroxy-dodecanoyl-ACP in the cytosol. 11-methyl-3-oxo-dodecanoyl-ACP:NADP+ oxidoreductase (EC 1.1.1.0), encoded by PAES_RS00880 and PAES_RS05270.
- 11-methyl-3-hydroxy-dodecanoyl-ACP => H2O + 11-methyl-trans-dodec-2-enoyl-ACP in the cytosol. 11-methyl-3-hydroxy-dodecanoyl-ACP hydro-lyase (EC 4.2.1.0), no gene assigned.
- NADH + H+ + 11-methyl-trans-dodec-2-enoyl-ACP => NAD + 11-methyl-dodecanoyl-ACP in the cytosol. 11-methyl-trans-dodec-2-enoyl-ACP:NAD+ oxidoreductase (A-specific) (EC 1.3.1.0), encoded by PAES_RS08385.
- Malonyl-acyl-carrierprotein- + 11-methyl-dodecanoyl-ACP => CO2 + ACP + 13-methyl-3-oxo-tetra-decanoyl-ACP in the cytosol. 11-methyl-dodecanoyl-ACP:malonyl-[acyl-carrier-protein] C-acyltransferase (decarboxylating) (EC 2.3.1.0), encoded by PAES_RS00890 and PAES_RS00870.
- NADPH + H+ + 13-methyl-3-oxo-tetra-decanoyl-ACP <=> NADP + 13-methyl-3-hydroxy-tetra-decanoyl-ACP in the cytosol. 13-methyl-3-oxo-tetra-decanoyl-ACP:NADP+ oxidoreductase (EC 1.1.1.0), encoded by PAES_RS00880 and PAES_RS05270.
- 13-methyl-3-hydroxy-tetra-decanoyl-ACP => H2O + 13-methyl-trans-tetra-dec-2-enoyl-ACP in the cytosol. 13-methyl-3-hydroxy-tetra-decanoyl-ACP hydro-lyase (EC 4.2.1.0), no gene assigned.
- NADH + H+ + 13-methyl-trans-tetra-dec-2-enoyl-ACP => NAD + 13-methyl-tetra-decanoyl-ACP in the cytosol. 13-methyl-trans-tetra-dec-2-enoyl-ACP:NAD+ oxidoreductase (A-specific) (EC 1.3.1.0), encoded by PAES_RS08385.
- Malonyl-acyl-carrierprotein- + 13-methyl-tetra-decanoyl-ACP => CO2 + ACP + 15-methyl-3-oxo-hexa-decanoyl-ACP in the cytosol. 13-methyl-tetra-decanoyl-ACP:malonyl-[acyl-carrier-protein] C-acyltransferase (decarboxylating) (EC 2.3.1.0), encoded by PAES_RS00890 and PAES_RS00870.
- NADPH + H+ + 15-methyl-3-oxo-hexa-decanoyl-ACP <=> NADP + 15-methyl-3-hydroxy-hexa-decanoyl-ACP in the cytosol. 15-methyl-3-oxo-hexa-decanoyl-ACP:NADP+ oxidoreductase (EC 1.1.1.0), encoded by PAES_RS00880 and PAES_RS05270.
- 15-methyl-3-hydroxy-hexa-decanoyl-ACP => H2O + 15-methyl-trans-hexa-dec-2-enoyl-ACP in the cytosol. 15-methyl-3-hydroxy-hexa-decanoyl-ACP hydro-lyase (EC 4.2.1.0), no gene assigned.
- NADH + H+ + 15-methyl-trans-hexa-dec-2-enoyl-ACP => NAD + 15-methyl-hexa-decanoyl-ACP in the cytosol. 15-methyl-trans-hexa-dec-2-enoyl-ACP:NAD+ oxidoreductase (A-specific) (EC 1.3.1.0), encoded by PAES_RS08385.
- NADPH + H+ + 4-methyl-3-oxo-pentanoyl-ACP <=> NADP + 4-methyl-3-hydroxy-pentanoyl-ACP in the cytosol. 4-methyl-3-oxo-pentanoyl-ACP:NADP+ oxidoreductase (EC 1.1.1.0), encoded by PAES_RS00880 and PAES_RS05270.
- NADPH + H+ + 4-methyl-3-oxo-hexanoyl-ACP <=> NADP + 4-methyl-3-hydroxy-hexanoyl-ACP in the cytosol. 4-methyl-3-oxo-hexanoyl-ACP:NADP+ oxidoreductase (EC 1.1.1.0), encoded by PAES_RS00880 and PAES_RS05270.
- 4-methyl-3-hydroxy-hexanoyl-ACP => H2O + 4-methyl-trans-hex-2-enoyl-ACP in the cytosol. 4-methyl-3-hydroxy-hexanoyl-ACP hydro-lyase (EC 4.2.1.0), no gene assigned.
- NADH + H+ + 4-methyl-trans-hex-2-enoyl-ACP => NAD + 4-methyl-hexanoyl-ACP in the cytosol. 4-methyl-trans-hex-2-enoyl-ACP:NAD+ oxidoreductase (A-specific) (EC 1.3.1.0), encoded by PAES_RS08385.
- Malonyl-acyl-carrierprotein- + 4-methyl-hexanoyl-ACP => CO2 + ACP + 6-methyl-3-oxo-octanoyl-ACP in the cytosol. 4-methyl-hexanoyl-ACP:malonyl-[acyl-carrier-protein] C-acyltransferase (decarboxylating) (EC 2.3.1.0), encoded by PAES_RS00890 and PAES_RS00870.
- NADPH + H+ + 6-methyl-3-oxo-octanoyl-ACP <=> NADP + 6-methyl-3-hydroxy-octanoyl-ACP in the cytosol. 6-methyl-3-oxo-octanoyl-ACP:NADP+ oxidoreductase (EC 1.1.1.0), encoded by PAES_RS00880 and PAES_RS05270.
- 6-methyl-3-hydroxy-octanoyl-ACP => H2O + 6-methyl-trans-oct-2-enoyl-ACP in the cytosol. 6-methyl-3-hydroxy-octanoyl-ACP hydro-lyase (EC 4.2.1.0), no gene assigned.
- NADH + H+ + 6-methyl-trans-oct-2-enoyl-ACP => NAD + 6-methyl-octanoyl-ACP in the cytosol. 6-methyl-trans-oct-2-enoyl-ACP:NAD+ oxidoreductase (A-specific) (EC 1.3.1.0), encoded by PAES_RS08385.
- Malonyl-acyl-carrierprotein- + 6-methyl-octanoyl-ACP => CO2 + ACP + 8-methyl-3-oxo-decanoyl-ACP in the cytosol. 6-methyl-octanoyl-ACP:malonyl-[acyl-carrier-protein] C-acyltransferase (decarboxylating) (EC 2.3.1.0), encoded by PAES_RS00890 and PAES_RS00870.